AGORA2 Cutibacterium acnes HL099PA1: Zeatin biosynthesis
Organism: Cutibacterium acnes HL099PA1
3 reactions and 3 genes.

reaction | equation | compartment | EC | gene rule | PMID
2-Isopentenyl-diphosphate:ATP delta2-isopentenyltransferase | ATP + Dimethylallyl diphosphate + proton <-> Isopentenyladenosine-5-triphosphate + Diphosphate | cytosol | - | WP_002517047.1 or HMPREF9343_RS06790 | -
O-Acetyl-L-serine acetate-lyase (adding N6-substituted adenine) | O-Acetyl-L-serine + trans-Zeatin <-> Acetate + proton + Lupinate | cytosol | - | WP_002515322.1 | -
2-Isopentenyl-diphosphate:ADP delta2-isopentenyltransferase | ADP + Dimethylallyl diphosphate + proton <-> Isopnetenyladenosine-5-diphosphate + Diphosphate | cytosol | - | WP_002517047.1 or HMPREF9343_RS06790 | -